Ubiquinone and other terpenoid-quinone biosynthesis in Eubacterium sulci ATCC 35585
Subsystem of KBase model GCF_001189495.1, a genome-scale metabolic model of Eubacterium sulci ATCC 35585. It holds 8 reactions and 1 gene.
The model file names no subsystems; reactions are grouped by the subsystem or pathway that their identifiers have in BiGG, VMH, KEGG or MetaCyc, so a group may be only a fragment of its pathway.

1. L-Tyrosine:2-oxoglutarate aminotransferase (rxn00527_c0), EC 2.6.1.1, 2.6.1.5, 2.6.1.57
   2-Oxoglutarate + L-Tyrosine <=> L-Glutamate + p-hydroxyphenylpyruvate  (cytosol)
   Genes: ADJ67_RS04400

2. Chorismate hydroxymutase (rxn01258_c0), EC 5.4.4.2, 5.4.99.6
   Chorismate => Isochorismate  (cytosol)

3. all-trans-octaprenyl-diphosphate:4-hydroxybenzoate 3-octaprenyltransferase (rxn03893_c0), EC 2.5.1.-, 2.5.1.39
   4-Hydroxybenzoate + Farnesylfarnesylgeraniol => PPi + H+ + 3-Octaprenyl-4-hydroxybenzoate  (cytosol)

4. 3-octaprenyl-4-hydroxybenzoate carboxy-lyase (rxn03393_c0), EC 4.1.1.-
   H+ + 3-Octaprenyl-4-hydroxybenzoate => CO2 + 2-Octaprenylphenol  (cytosol)

5. (1R,6R)-6-hydroxy-2-succinylcyclohexa-2,4-diene-1-carboxylate hydrolyase (2-succinylbenzoate-forming) (rxn02832_c0), EC 4.2.1.113
   SHCHC => H2O + Succinylbenzoate  (cytosol)

6. O-Succinylbenzoate:CoA ligase (AMP-forming) (rxn02831_c0), EC 6.2.1.26
   ATP + CoA + Succinylbenzoate => PPi + AMP + H+ + Succinylbenzoyl-CoA  (cytosol)

7. O-Succinylbenzoyl-CoA 1,4-dihydroxy-2-naphthoate-lyase (rxn02898_c0), EC 4.1.3.36
   Succinylbenzoyl-CoA => CoA + 1-4-Dihydroxy-2-naphthoate  (cytosol)

8. S-adenosyl-L-methionine:3-(all-trans-octaprenyl)benzene-1,2-diol 2-O-methyltransferase (rxn03395_c0), EC 2.1.1.222
   S-Adenosyl-L-methionine + 2-Octaprenyl-6-hydroxyphenol => S-Adenosyl-homocysteine + H+ + 2-Octaprenyl-6-methoxyphenol  (cytosol)